Peroxisome - Sporosarcina sp. FA9
KEGG pathway spoq04146
Organism: Sporosarcina sp. FA9 (Prokaryotes > Bacteria > Bacilli > Sporosarcina)
The steps and any description are KEGG's general ones. This genome's genes are matched to them by orthology.
Only part of this genome's gene assignments is listed here.
Class: Cellular Processes > Transport and catabolism

Genes:
* icd (ACP8HH_11645): isocitrate dehydrogenase [K00031; EC 1.1.1.42]
